One subsystem of Solanum_tuberosum_SEED_model (dengxiao01/model_contorl), a genome-scale metabolic model of Solanum tuberosum: 9 reactions and 7 genes.
The model file names no subsystems; reactions are grouped by the subsystem or pathway that their identifiers have in BiGG, VMH, KEGG or MetaCyc, so a group may be only a fragment of its pathway.

reaction | equation | compartment | EC | gene rule | PMID
ATP:dephospho-CoA 3'-phosphotransferase | ATP + Dephospho-CoA -> ADP + CoA + H+ | peroxisome_0 | 2.7.1.24 | PGSC0003DMT400071420 | -
5 10 Methylenetetrahydrofolate 3 methyl 2 oxobutanoate hydroxymethyltransferase | H2O + 3-Methyl-2-oxobutanoate + 5-10-Methylenetetrahydrofolate <-> Tetrahydrofolate + 2-Dehydropantoate | cytosol_0 | 2.1.2.11 | PGSC0003DMT400005082 | -
Pantoate NADP plus 2 oxidoreductase | NADP + Pantoate <-> NADPH + H+ + 2-Dehydropantoate | cytosol_0 | 1.1.1.169 | unknown gene | -
5 10 Methylenetetrahydrofolate 3 methyl 2 oxobutanoate hydroxymethyltransferase m0 | H2O + 3-Methyl-2-oxobutanoate + 5-10-Methylenetetrahydrofolate <-> Tetrahydrofolate + 2-Dehydropantoate | mitochondria_0 | 2.1.2.11 | PGSC0003DMT400005082 | -
ATP:pantothenate 4'-phosphotransferase | ATP + PAN -> ADP + H+ + 4-phosphopantothenate | cytosol_0 | 2.7.1.33 | PGSC0003DMT400035152 or PGSC0003DMT400046738 | -
4 Phosphopantothenate L cysteine ligase | CTP + L-Cysteine + 4-phosphopantothenate -> PPi + CMP + 2 H+ + (R)-4'-Phosphopantothenoyl-L-cysteine | cytosol_0 | 6.3.2.5 | PGSC0003DMT400043667 | -
N-[(R)-4'-Phosphopantothenoyl]-L-cysteine carboxy-lyase | H+ + (R)-4'-Phosphopantothenoyl-L-cysteine -> CO2 + Phosphopantetheine | cytosol_0 | 4.1.1.36 | PGSC0003DMT400012763 | -
ATP:pantetheine-4'-phosphate adenylyltransferase | ATP + Phosphopantetheine <-> PPi + Dephospho-CoA | cytosol_0 | 2.7.7.3 | PGSC0003DMT400040090 | -
ATP:dephospho-CoA 3'-phosphotransferase | ATP + Dephospho-CoA -> ADP + CoA + H+ | cytosol_0 | 2.7.1.24 | PGSC0003DMT400071420 | -

Genes: PGSC0003DMT400071420, PGSC0003DMT400005082, PGSC0003DMT400040090, PGSC0003DMT400012763, PGSC0003DMT400043667, PGSC0003DMT400035152, PGSC0003DMT400046738

Subsystem: Pantothenate and CoA biosynthesis